One subsystem of B_caccae (behzadk/ParaGEM), a genome-scale metabolic model of an organism or community that the file does not name: 3 reactions and 3 genes.
The model file names no subsystems; reactions are grouped by the subsystem or pathway that their identifiers have in BiGG, VMH, KEGG or MetaCyc, so a group may be only a fragment of its pathway.

1. Butyrate kinase, EC 2.7.2.7
   ATP + Butyrate (n-C4:0) → ADP + Butanoyl phosphate  (cytosol)
   Genes: EDM21932_1

2. Phosphate butyryltransferase, EC 2.3.1.19
   Butanoyl-CoA + Phosphate ⇌ CoA + Butanoyl phosphate  (cytosol)
   Genes: EDM21933_1

3. HCO3 equilibration reaction, EC 4.2.1.1
   CO2 + H2O ⇌ H+ + Bicarbonate  (cytosol)
   Genes: EDM20023_1 (can also be spontaneous)

Genes: EDM21932_1, EDM20023_1, EDM21933_1

Subsystem: Butanoate metabolism